One subsystem of AGORA2 Klebsiella pneumoniae pneumoniae MGH78578, a genome-scale metabolic model of Klebsiella pneumoniae pneumoniae MGH78578, version 2.01: 27 reactions and 40 genes.
Reactions are grouped by the subsystem they have in other AGORA2 strains.

1. Deoxyribokinase, EC 2.7.1.15
   ATP + 2-deoxy-D-ribose -> 2-deoxy-D-ribose 5-phosphate(2-) + ADP + H+  (cytoplasm)
   Genes: 272620.3.peg.1740 or 272620.3.peg.352 or 272620.3.peg.4200 or 272620.3.peg.657

2. 2-Deoxy-D-ribose-5-phosphate acetaldehyde-lyase, EC 4.1.2.4
   2-deoxy-D-ribose 5-phosphate(2-) <-> Acetaldehyde + Glyceraldehyde 3-phosphate  (cytoplasm)
   Genes: 272620.3.peg.1720 or 272620.3.peg.4849

3. Transaldolase, EC 2.2.1.2
   Glyceraldehyde 3-phosphate + Sedoheptulose 7-phosphate <-> D-Erythrose 4-phosphate + D-Fructose 6-phosphate  (cytoplasm)
   Genes: 272620.3.1143_41.peg or 272620.3.2804_41.peg or 272620.3.8_41.peg

4. Sedoheptulose 1,7-bisphosphate D-glyceraldehyde-3-phosphate-lyase, EC 4.1.2.13
   Sedoheptulose 1,7-bisphosphate <-> Dihydroxyacetone phosphate + D-Erythrose 4-phosphate  (cytoplasm)
   Genes: 272620.3.peg.2553 or 272620.3.peg.3359 or 272620.3.peg.351

5. Transketolase, EC 2.2.1.1
   D-Erythrose 4-phosphate + D-xylulose 5-phosphate(2-) <-> D-Fructose 6-phosphate + Glyceraldehyde 3-phosphate  (cytoplasm)
   Genes: 272620.3.1144_42.peg or 272620.3.2805_42.peg or 272620.3.3362_42.peg or 272620.3.612_43.peg or 272620.3.613_44.peg or 272620.3.842_44.peg or 272620.3.843_43.peg

6. Transketolase, EC 2.2.1.1
   alpha-D-Ribose 5-phosphate + D-xylulose 5-phosphate(2-) <-> Glyceraldehyde 3-phosphate + Sedoheptulose 7-phosphate  (cytoplasm)
   Genes: 272620.3.1144_42.peg or 272620.3.2805_42.peg or 272620.3.3362_42.peg or 272620.3.612_43.peg or 272620.3.613_44.peg or 272620.3.842_44.peg or 272620.3.843_43.peg

7. ATPSedoheptulose 7-phosphate 1-phosphotransferase, EC 2.7.1.11
   ATP + Sedoheptulose 7-phosphate -> ADP + H+ + Sedoheptulose 1,7-bisphosphate  (cytoplasm)
   Genes: 272620.3.peg.4234 or 272620.3.peg.4265

8. 2-Deoxy-D-Ribose 1-Phosphate 1, 5-Phosphomutase Ec:5.4.2.7
   2-Deoxy-D-ribose 1-phosphate <-> 2-deoxy-D-ribose 5-phosphate(2-)  (cytoplasm)
   Genes: 272620.3.peg.4851

9. glucose 6-phosphate dehydrogenase
   D-Glucose 6-phosphate + NADP+ -> 6-phospho-D-glucono-1,5-lactone + H+ + NADPH  (cytoplasm)
   Genes: 272620.3.peg.2382

10. 6-Phosphogluconolactonase, EC 3.1.1.31
   6-phospho-D-glucono-1,5-lactone + H2O -> 6-Phospho-D-gluconate + H+  (cytoplasm)
   Genes: 272620.3.791_32.peg

11. 6-phosphogluconate dehydratase, EC 4.2.1.12
   6-Phospho-D-gluconate -> 2-Dehydro-3-deoxy-D-gluconate 6-phosphate + H2O  (cytoplasm)
   Genes: 272620.3.2381_2.peg

12. 2-dehydro-3-deoxy-phosphogluconate aldolase, EC 4.1.2.14
   2-Dehydro-3-deoxy-D-gluconate 6-phosphate -> Glyceraldehyde 3-phosphate + Pyruvate  (cytoplasm)

13. Phosphogluconate Dehydrogenase, EC 1.1.1.351, 1.1.1.44
   6-Phospho-D-gluconate + NADP+ -> CO2 + NADPH + D-ribulose 5-phosphate(2-)  (cytoplasm)
   Genes: 272620.3.2504_18.peg

14. Ribulose 5-Phosphate 3-Epimerase, EC 5.1.3.1
   D-ribulose 5-phosphate(2-) <-> D-xylulose 5-phosphate(2-)  (cytoplasm)
   Genes: 272620.3.peg.1756 or 272620.3.peg.3799

15. Ribose-5-Phosphate Isomerase, EC 5.3.1.6
   alpha-D-Ribose 5-phosphate <-> D-ribulose 5-phosphate(2-)  (cytoplasm)

16. Glucose dehydrogenase (ubiquinone-8 as acceptor), periplasmatic
   D-glucose [periplasm] + H2O [periplasm] + Ubiquinone-8 [cytoplasm] -> D-gluconate [periplasm] + H+ [periplasm] + Ubiquinol-8 [cytoplasm]

17. beta-D-Glucose:quinone 1-oxoreductase (menaquinone)
   beta D-glucose + Menaquinone 8 <-> Gluconolactone + Menaquinol 8  (cytoplasm)
   Genes: 272620.3.peg.134

18. D-Glucono-1,5-lactone lactonohydrolase, EC 3.1.1.17
   Gluconolactone + H2O <-> D-gluconate + H+  (cytoplasm)
   Genes: 272620.9.peg.4046

19. gluconate 2-dehydrogenase (acceptor), EC 1.1.99.3
   FAD + D-gluconate -> 2-Dehydro-D-gluconate + FADH2  (cytoplasm)
   Genes: 272620.3.peg.2093 and 272620.3.peg.2094 and 272620.3.peg.2095

20. gluconokinase, EC 2.7.1.12
   ATP + D-gluconate -> 6-Phospho-D-gluconate + ADP + H+  (cytoplasm)
   Genes: 272620.3.peg.3843

21. beta-D-Glucose:quinone 1-oxoreductase (ubiquinone), irreversible
   beta D-glucose + Ubiquinone-8 -> Gluconolactone + Ubiquinol-8  (cytoplasm)
   Genes: 272620.3.peg.134

22. Phosphopentomutase, EC 5.4.2.-, 5.4.2.2, 5.4.2.7
   alpha-D-Ribose 1-phosphate <-> alpha-D-Ribose 5-phosphate  (cytoplasm)
   Genes: 272620.3.peg.4851

23. Phosphoribosylpyrophosphate Synthetase, EC 2.7.6.1
   ATP + alpha-D-Ribose 5-phosphate <-> AMP + H+ + 5-Phospho-alpha-D-ribose 1-diphosphate  (cytoplasm)
   Genes: 272620.3.peg.2255

24. Ribokinase, EC 2.7.1.15
   ATP + D-ribose -> ADP + H+ + alpha-D-Ribose 5-phosphate  (cytoplasm)
   Genes: 272620.3.peg.1740 or 272620.3.peg.352 or 272620.3.peg.4200 or 272620.3.peg.657

25. D-Ribulokinase, EC 2.7.1.47
   ATP + D-ribulose -> ADP + H+ + D-ribulose 5-phosphate(2-)  (cytoplasm)
   Genes: 272620.3.peg.2551 or 272620.3.peg.62

26. L-ribulokinase (L-ribulose), EC 2.7.1.16
   ATP + L-Ribulose -> ADP + H+ + L-Ribulose 5-phosphate  (cytoplasm)
   Genes: 272620.3.peg.62

27. Xylulokinase, EC 2.7.1.17
   ATP + D-xylulose -> ADP + H+ + D-xylulose 5-phosphate(2-)  (cytoplasm)
   Genes: 272620.3.peg.1721 or 272620.3.peg.2546 or 272620.3.peg.3969

Subsystem: Pentose phosphate pathway